De Novo Triacylglycerol Biosynthesis TG(20:3(5Z,8Z,11Z)/20:1(11Z)/22:1(13Z)) (SMP0023160, PW024035)

Organism: Homo sapiens
Category: Metabolic

Summary:
A triglyceride (TG, triacylglycerol, TAG, or triacylglyceride) is an ester derived from glycerol and three fatty acids. Triglycerides are the main constituents of body fat in humans and other animals, as well as vegetable fat. They are also present in the blood to enable the bidirectional transference of adipose fat and blood glucose from the liver, and are a major component of human skin oils. (Wikipedia) De novo biosynthesis of triglycerides is also known as the phosphatidic acid pathway, and it is mainly associated with the liver and adipose tissue. All membrane-localized enzymes are coloured dark green in the image. First, dihydroxyacetone phosphate (or glycerone phosphate) from glycolysis is used by the cytosolic enzyme glycerol-3-phosphate dehydrogenase [NAD(+)] to synthesize sn-glycerol 3-phosphate. Second, the mitochondrial outer membrane enzyme glycerol-3-phosphate acyltransferase esterifies an acyl-group to the sn-1 position of sn-glycerol 3-phosphate to form 1-acyl-sn-glycerol 3-phosphate (lysophosphatidic acid or LPA). The next three steps are localized to the endoplasmic reticulum membrane. The enzyme 1-acyl-sn-glycerol-3-phosphate acyltransferase converts LPA into phosphatidic acid (1,2-diacyl-sn-glycerol 3-phosphate) by esterifying an acyl-group to the sn-2 position of the glycerol backbone. Next, magnesium-dependent phosphatidate phosphatase catalyzes the conversion of phosphatidic acid into diacylglycerol. Last, the enzyme diacylglycerol O-acyltransferase synthesizes triacylglycerol from diacylglycerol and a fatty acyl-CoA.

Reactions and transport:
1. NADH + Dihydroxyacetone phosphate + Hydrogen Ion => NAD + Glycerol 3-phosphate; catalyst: Glycerol-3-phosphate dehydrogenase [NAD(+)], cytoplasmic (GPD1)
2. Meadoyl-CoA + Glycerol 3-phosphate => Coenzyme A + LPA(20:3(5Z,8Z,11Z)/0:0); catalyst: Glycerol-3-phosphate acyltransferase 1, mitochondrial (GPAM)
3. Gondoyl-CoA + LPA(20:3(5Z,8Z,11Z)/0:0) => Coenzyme A + PA(20:3(5Z,8Z,11Z)/20:1(11Z)); catalyst: 1-acyl-sn-glycerol-3-phosphate acyltransferase alpha (AGPAT1)
4. PA(20:3(5Z,8Z,11Z)/20:1(11Z)) + Water => DG(20:3(5Z,8Z,11Z)/20:1(11Z)/0:0) + Phosphate; catalyst: Phosphatidate phosphatase LPIN1 (LPIN1)
5. DG(20:3(5Z,8Z,11Z)/20:1(11Z)/0:0) + Erucoyl-CoA => Coenzyme A + TG(20:3(5Z,8Z,11Z)/20:1(11Z)/22:1(13Z)); catalyst: Diacylglycerol O-acyltransferase 1 (DGAT1)

Linked pathways:
Glycolysis via Dihydroxyacetone phosphate

Proteins:
Glycerol-3-phosphate acyltransferase 1, mitochondrial (GPAM, Q9HCL2); Glycerol-3-phosphate dehydrogenase [NAD(+)], cytoplasmic (GPD1, P21695); 1-acyl-sn-glycerol-3-phosphate acyltransferase alpha (AGPAT1, Q99943); Diacylglycerol O-acyltransferase 1 (DGAT1, O75907); Phosphatidate phosphatase LPIN1 (LPIN1, Q14693)

Metabolites:
Coenzyme A; DG(20:3(5Z,8Z,11Z)/20:1(11Z)/0:0); Dihydroxyacetone phosphate; Erucoyl-CoA; Glycerol 3-phosphate; Gondoyl-CoA; Hydrogen Ion; LPA(20:3(5Z,8Z,11Z)/0:0); Meadoyl-CoA; NAD; NADH; PA(20:3(5Z,8Z,11Z)/20:1(11Z)); Phosphate; TG(20:3(5Z,8Z,11Z)/20:1(11Z)/22:1(13Z)); Water

References:
PMID 18238778, PMID 21873652, PMID 16214399, PMID 8944226, PMID 24549054, PMID 7772607, PMID 14702039, PMID 17974005